Cofactor and Prosthetic Group Biosynthesis in an organism or community that the file does not name
Subsystem of SRR9220185.asm1 (Gibbons-Lab/2021_microbiome_course_data), a genome-scale metabolic model of an organism or community that the file does not name. It holds 103 reactions and 77 genes.
The model file names no subsystems; reactions are grouped by the subsystem or pathway that their identifiers have in BiGG, VMH, KEGG or MetaCyc, so a group may be only a fragment of its pathway.

1. P-aminobenzoyl-glutamate hydrolase (4ABZGLUH)
   4-aminobenzoyl-glutamate + H2O <=> 4-Aminobenzoate + L-Glutamate  (cytosol)
   Genes: k141_26_3 and k141_9_44

2. Dihydrofolate synthase (DHFS), EC 6.3.2.12, 6.3.2.17
   ATP + Dihydropteroate + L-Glutamate => ADP + 7,8-Dihydrofolate + H+ + Phosphate  (cytosol)
   Genes: k141_191_2

3. Dihydrofolate reductase (DHFR), EC 1.5.1.3
   7,8-Dihydrofolate + H+ + Nicotinamide adenine dinucleotide phosphate - reduced <=> Nicotinamide adenine dinucleotide phosphate + 5,6,7,8-Tetrahydrofolate  (cytosol)
   Genes: k141_65_10 or k141_83_15 or k141_95_63 or k141_95_64

4. Glutamyl-tRNA synthetase (GLUTRS), EC 6.1.1.17, 6.1.1.24
   ATP + L-Glutamate + TRNA (Glu) => AMP + L-Glutamyl-tRNA(Glu) + Diphosphate  (cytosol)
   Genes: k141_71_6

5. Glutamyl-tRNA reductase (GLUTRR), EC 1.2.1.70
   L-Glutamyl-tRNA(Glu) + H+ + Nicotinamide adenine dinucleotide phosphate - reduced => L-Glutamate 1-semialdehyde + Nicotinamide adenine dinucleotide phosphate + TRNA (Glu)  (cytosol)

6. Glutamate-1-semialdehyde aminotransferase (G1SAT), EC 5.4.3.8
   L-Glutamate 1-semialdehyde <=> 5-Amino-4-oxopentanoate  (cytosol)

7. Porphobilinogen synthase (PPBNGS), EC 4.2.1.24
   2 5-Amino-4-oxopentanoate => 2 H2O + H+ + Porphobilinogen  (cytosol)

8. Hydroxymethylbilane synthase (HMBS), EC 2.5.1.61, 4.3.1.8
   H2O + 4 Porphobilinogen => Hydroxymethylbilane + 4 Ammonium  (cytosol)

9. Uroporphyrinogen-III synthase (UPP3S), EC 4.2.1.75
   Hydroxymethylbilane => H2O + Uroporphyrinogen III  (cytosol)

10. Uroporphyrinogen decarboxylase (uroporphyrinogen III) (UPPDC1), EC 4.1.1.37
   4 H+ + Uroporphyrinogen III => 4 CO2 + Coproporphyrinogen III  (cytosol)

11. Coproporphyrinogen oxidase (O2 required) (CPPPGO), EC 1.3.3.3
   Coproporphyrinogen III + 2 H+ + O2 => 2 CO2 + 2 H2O + Protoporphyrinogen IX  (cytosol)
   Genes: k141_57_11

12. Protoporphyrinogen oxidase (aerobic) (PPPGO), EC 1.3.3.4
   1.5 O2 + Protoporphyrinogen IX => 3 H2O + Protoporphyrin  (cytosol)
   Genes: k141_98_56

13. Ferrochelatase (FCLT), EC 4.99.1.1
   Fe2+ + Protoporphyrin => 2 H+ + Protoheme  (cytosol)

14. Oxygen Independent coproporphyrinogen-III oxidase (CPPPGO2), EC 1.3.98.3, 1.3.99.22
   2 S-Adenosyl-L-methionine + Coproporphyrinogen III => 2 CO2 + 2 5'-Deoxyadenosine + 2 L-Methionine + Protoporphyrinogen IX  (cytosol)
   Genes: k141_57_11

15. 5'-deoxyadenosine nuclosidase (5DOAN)
   5'-Deoxyadenosine + H2O => 5'-deoxyribose + Adenine  (cytosol)
   Genes: k141_98_14

16. GSEALD
   L-Glutamate 1-semialdehyde + H2O + Nicotinamide adenine dinucleotide phosphate => L-Glutamate + 2 H+ + Nicotinamide adenine dinucleotide phosphate - reduced  (cytosol)

17. Pyridoxal 5-phosphate synthase (PYDXS), EC 4.3.3.6
   Glyceraldehyde 3-phosphate + L-Glutamine + D-Ribulose 5-phosphate <=> L-Glutamate + 3 H2O + H+ + Phosphate + Pyridoxal 5'-phosphate  (cytosol)

18. D-alanine transaminase (ALATA_D2)
   D-Alanine + Pyridoxal 5'-phosphate => Pyridoxamine 5'-phosphate + Pyruvate  (cytosol)
   Genes: k141_98_58

19. Hypothetical enyme (HYPOE), EC 3.1.3.74
   H2O + Pyridoxamine 5'-phosphate => Phosphate + Pyridoxamine  (cytosol)
   Genes: k141_12_47

20. Pyridoxamine kinase (PYDAMK), EC 2.7.1.35
   ATP + Pyridoxamine => ADP + H+ + Pyridoxamine 5'-phosphate  (cytosol)
   Genes: k141_95_137

21. 1-deoxy-D-xylulose 5-phosphate synthase (DXPS), EC 2.2.1.7
   Glyceraldehyde 3-phosphate + H+ + Pyruvate => CO2 + 1-deoxy-D-xylulose 5-phosphate  (cytosol)
   Genes: k141_115_69

22. 1-deoxy-D-xylulose reductoisomerase (DXPRIi), EC 1.1.1.267
   1-deoxy-D-xylulose 5-phosphate + H+ + Nicotinamide adenine dinucleotide phosphate - reduced => 2-C-methyl-D-erythritol 4-phosphate + Nicotinamide adenine dinucleotide phosphate  (cytosol)

23. Thiazole phosphate synthesis (THZPSN)
   ATP + L-Cysteine + 1-deoxy-D-xylulose 5-phosphate + L-Tyrosine => 4-Hydroxy-benzyl alcohol + 4-Methyl-5-(2-phosphoethyl)-thiazole + L-Alanine + AMP + CO2 + H2O + H+ + Diphosphate  (cytosol)
   Genes: k141_4_10 or k141_98_20 or (k141_15_14 and k141_191_24) or (k141_15_14 and k141_98_20)

24. Thiamine-phosphate diphosphorylase (TMPPP), EC 2.5.1.3
   2-Methyl-4-amino-5-hydroxymethylpyrimidine diphosphate + 4-Methyl-5-(2-phosphoethyl)-thiazole + H+ => Diphosphate + Thiamin monophosphate  (cytosol)
   Genes: k141_95_137

25. Alanine transaminase (ALATA_L2)
   L-Alanine + Pyridoxal 5'-phosphate => Pyridoxamine 5'-phosphate + Pyruvate  (cytosol)
   Genes: k141_98_58

26. Pyridoxal 5-phosphate phosphatase (PYDXPP), EC 3.1.3.74
   H2O + Pyridoxal 5'-phosphate => Phosphate + Pyridoxal  (cytosol)
   Genes: k141_116_90 or k141_12_47 or k141_168_78 or k141_195_48 or k141_62_9

27. Pyridoxal kinase (PYDXK), EC 2.7.1.35
   ATP + Pyridoxal => ADP + H+ + Pyridoxal 5'-phosphate  (cytosol)
   Genes: k141_95_137

28. 4-Hydroxy-L-threonine kinase (4HTHRK), EC 2.7.1
   4-Hydroxy-L-threonine + ATP => ADP + H+ + O-Phospho-4-hydroxy-L-threonine  (cytosol)
   Genes: k141_157_30

29. 4-amino-4-deoxychorismate synthase (ADCS), EC 2.6.1.85
   Chorismate + L-Glutamine => 4-amino-4-deoxychorismate + L-Glutamate  (cytosol)
   Genes: k141_152_22 or k141_152_23 or k141_25_4 or (k141_152_22 and k141_152_23)

30. 4-aminobenzoate synthase (ADCL), EC 4.1.3.38
   4-amino-4-deoxychorismate => 4-Aminobenzoate + H+ + Pyruvate  (cytosol)
   Genes: k141_152_22 or k141_35_1

31. 5-amino-6-(5-phosphoribosylamino)uracil reductase (APRAUR), EC 1.1.1.193
   5-Amino-6-(5'-phosphoribosylamino)uracil + H+ + Nicotinamide adenine dinucleotide phosphate - reduced => 5-Amino-6-(5'-phosphoribitylamino)uracil + Nicotinamide adenine dinucleotide phosphate  (cytosol)
   Genes: k141_12_44

32. Pyrimidine phosphatase (PMDPHT), EC 3.1.3.-, 3.1.3.104
   5-Amino-6-(5'-phosphoribitylamino)uracil + H2O => 4-(1-D-Ribitylamino)-5-aminouracil + Phosphate  (cytosol)
   Genes: k141_168_78

33. Riboflavin synthase (RBFSa), EC 2.5.1.78, 2.5.1.9
   4-(1-D-Ribitylamino)-5-aminouracil + 3,4-dihydroxy-2-butanone 4-phosphate => 6,7-Dimethyl-8-(1-D-ribityl)lumazine + 2 H2O + Phosphate  (cytosol)

34. Riboflavin synthase (RBFSb), EC 2.5.1.9
   2 6,7-Dimethyl-8-(1-D-ribityl)lumazine => 4-(1-D-Ribitylamino)-5-aminouracil + Riboflavin C17H20N4O6  (cytosol)

35. Flavin reductase (FLVR), EC 1.5.1.30, 1.5.1.41
   H+ + Nicotinamide adenine dinucleotide phosphate - reduced + Riboflavin C17H20N4O6 => Nicotinamide adenine dinucleotide phosphate + Reduced riboflavin  (cytosol)
   Genes: k141_179_3

36. Riboflavin kinase (RBFK), EC 2.7.1.26
   ATP + Riboflavin C17H20N4O6 => ADP + FMN C17H19N4O9P + H+  (cytosol)
   Genes: k141_83_16

37. FMN adenylyltransferase (FMNAT), EC 2.7.7.2
   ATP + FMN C17H19N4O9P + H+ => Flavin adenine dinucleotide oxidized + Diphosphate  (cytosol)
   Genes: k141_83_16

38. FMN reductase (FMNRx), EC 1.5.1.-, 1.5.1.36, 1.5.1.39, 1.5.1.41, 1.5.1.42
   FMN C17H19N4O9P + H+ + Nicotinamide adenine dinucleotide - reduced => Reduced FMN + Nicotinamide adenine dinucleotide  (cytosol)
   Genes: k141_152_8

39. Aspartate 1-decarboxylase (ASP1DC), EC 4.1.1.11, 4.1.1.15
   L-Aspartate + H+ => Beta-Alanine + CO2  (cytosol)
   Genes: k141_158_30

40. Pantothenate synthase (PANTS), EC 6.3.2.1
   Beta-Alanine + ATP + (R)-Pantoate => AMP + H+ + (R)-Pantothenate + Diphosphate  (cytosol)
   Genes: k141_95_78

41. Pantothenate kinase (PNTK), EC 2.7.1.33
   ATP + (R)-Pantothenate => D-4'-Phosphopantothenate + ADP + H+  (cytosol)
   Genes: k141_6_3

42. Phosphopantothenate-cysteine ligase (PPNCL2), EC 6.3.2.5
   D-4'-Phosphopantothenate + CTP + L-Cysteine => N-((R)-4-Phosphopantothenoyl)-L-cysteine + CMP + H+ + Diphosphate  (cytosol)
   Genes: k141_116_73

43. Phosphopantothenoylcysteine decarboxylase (PPCDC), EC 4.1.1.36
   N-((R)-4-Phosphopantothenoyl)-L-cysteine + H+ => CO2 + Pantetheine 4'-phosphate  (cytosol)
   Genes: k141_116_73

44. Pantetheine-phosphate adenylyltransferase (PTPATi), EC 2.7.7.3
   ATP + H+ + Pantetheine 4'-phosphate => Dephospho-CoA + Diphosphate  (cytosol)
   Genes: k141_25_37

45. Dephospho-CoA kinase (DPCOAK), EC 2.7.1.24
   ATP + Dephospho-CoA => ADP + Coenzyme A + H+  (cytosol)
   Genes: k141_118_49

46. L-aspartate oxidase (ASPO3)
   L-Aspartate + Ubiquinone-8 => H+ + Iminoaspartate + Ubiquinol-8  (cytosol)
   Genes: k141_12_39

47. Quinolinate synthase (QULNS), EC 2.5.1.72
   Dihydroxyacetone phosphate + Iminoaspartate => 2 H2O + Phosphate + Quinolinate  (cytosol)
   Genes: k141_12_41

48. Nicotinate-nucleotide diphosphorylase (carboxylating) (NNDPR), EC 2.4.2.19
   2 H+ + 5-Phospho-alpha-D-ribose 1-diphosphate + Quinolinate => CO2 + Nicotinate D-ribonucleotide + Diphosphate  (cytosol)
   Genes: k141_12_40

49. L-aspartate oxidase (ASPO4)
   L-Aspartate + Menaquinone 8 => H+ + Iminoaspartate + Menaquinol 8  (cytosol)
   Genes: k141_12_39

50. L-aspartate oxidase (ASPO5), EC 1.5.99
   L-Aspartate + Fumarate => H+ + Iminoaspartate + Succinate  (cytosol)
   Genes: k141_12_38 or k141_12_39

51. L-aspartate oxidase (ASPO6), EC 1.4.3.16
   L-Aspartate + O2 => Hydrogen peroxide + H+ + Iminoaspartate  (cytosol)
   Genes: k141_12_39

52. 4-(cytidine 5'-diphospho)-2-C-methyl-D-erythritol kinase (CDPMEK), EC 2.7.1.148
   4-(cytidine 5'-diphospho)-2-C-methyl-D-erythritol + ATP => 2-phospho-4-(cytidine 5'-diphospho)-2-C-methyl-D-erythritol + ADP + H+  (cytosol)
   Genes: k141_157_30

53. 2-C-methyl-D-erythritol 2,4-cyclodiphosphate synthase (MECDPS), EC 4.6.1.12
   2-phospho-4-(cytidine 5'-diphospho)-2-C-methyl-D-erythritol => 2-C-methyl-D-erythritol 2,4-cyclodiphosphate + CMP  (cytosol)

54. 3,4-Dihydroxy-2-butanone-4-phosphate synthase (DB4PS), EC 4.1.99.12
   D-Ribulose 5-phosphate => 3,4-dihydroxy-2-butanone 4-phosphate + Formate  (cytosol)

55. 1-hydroxy-2-methyl-2-(E)-butenyl 4-diphosphate reductase (dmpp) (DMPPS), EC 1.17.1.2
   1-hydroxy-2-methyl-2-(E)-butenyl 4-diphosphate + H+ + Nicotinamide adenine dinucleotide - reduced => Dimethylallyl diphosphate + H2O + Nicotinamide adenine dinucleotide  (cytosol)
   Genes: k141_95_77

56. Dimethylallyltranstransferase (DMATT), EC 2.5.1.1
   Dimethylallyl diphosphate + Isopentenyl diphosphate => Geranyl diphosphate + Diphosphate  (cytosol)
   Genes: k141_116_23 or k141_196_1

57. Geranyltranstransferase (GRTT), EC 2.5.1.10
   Geranyl diphosphate + Isopentenyl diphosphate => Farnesyl diphosphate + Diphosphate  (cytosol)
   Genes: k141_116_23 or k141_196_1 or k141_83_28

58. Octaprenyl pyrophosphate synthase (OCTDPS), EC 2.5.1.90
   Farnesyl diphosphate + 5 Isopentenyl diphosphate => All-trans-Octaprenyl diphosphate + 5 Diphosphate  (cytosol)
   Genes: k141_196_1

59. 1,4-dihydroxy-2-naphthoate octaprenyltransferase (DHNAOT4), EC 2.5.1.74
   1,4-Dihydroxy-2-naphthoate + H+ + All-trans-Octaprenyl diphosphate => 2-Demethylmenaquinol 8 + CO2 + Diphosphate  (cytosol)
   Genes: k141_158_12

60. S-adenosylmethione:2-demthylmenaquinole methyltransferase (menaquinone 8) (AMMQLT8), EC 2.1.1.163
   2-Demethylmenaquinol 8 + S-Adenosyl-L-methionine => S-Adenosyl-L-homocysteine + H+ + Menaquinol 8  (cytosol)

61. Hydroxybenzoate octaprenyltransferase (HBZOPT), EC 2.5.1.39
   4-Hydroxybenzoate + All-trans-Octaprenyl diphosphate => 3-Octaprenyl-4-hydroxybenzoate + Diphosphate  (cytosol)

62. Octaprenyl-hydroxybenzoate decarboxylase (OPHBDC), EC 4.1.1.98
   3-Octaprenyl-4-hydroxybenzoate + H+ => 2-Octaprenylphenol + CO2  (cytosol)
   Genes: k141_158_12

63. 2-Octaprenylphenol hydroxylase (OPHHX)
   2-Octaprenylphenol + 0.5 O2 => 2-Octaprenyl-6-hydroxyphenol  (cytosol)
   Genes: k141_56_54

64. Undecaprenyl diphosphate synthase (UDCPDPS), EC 2.5.1.31
   Farnesyl diphosphate + 8 Isopentenyl diphosphate + H+ => 8 Diphosphate + Undecaprenyl diphosphate  (cytosol)
   Genes: k141_83_28 or (k141_196_1 and k141_83_28)

65. Isopentenyl-diphosphate D-isomerase (IPDDI), EC 5.3.3.2
   Isopentenyl diphosphate <=> Dimethylallyl diphosphate  (cytosol)
   Genes: k141_10_49

66. Erythrose 4-phosphate dehydrogenase (E4PD), EC 1.2.1.72
   D-Erythrose 4-phosphate + H2O + Nicotinamide adenine dinucleotide <=> 4-Phospho-D-erythronate + 2 H+ + Nicotinamide adenine dinucleotide - reduced  (cytosol)
   Genes: k141_186_24

67. GDP diphosphokinase (GDPDPK), EC 2.7.6.5
   ATP + GDP => AMP + H+ + Guanosine 3',5'-bis(diphosphate)  (cytosol)
   Genes: k141_140_16 or k141_168_38

68. Guanosine-3',5'-bis(diphosphate) 3'-diphosphatase (PPGPPDP), EC 3.1.7.2
   H2O + Guanosine 3',5'-bis(diphosphate) => GDP + Diphosphate  (cytosol)
   Genes: k141_140_16 or k141_168_38

69. Glutathione oxidoreductase (GTHOr), EC 1.8.1.7
   Oxidized glutathione + H+ + Nicotinamide adenine dinucleotide phosphate - reduced <=> 2 Reduced glutathione + Nicotinamide adenine dinucleotide phosphate  (cytosol)
   Genes: k141_78_5 or k141_95_16

70. Glutathione hydralase (periplasmic) (GTHRDHpp), EC 3.4.19.13
   Reduced glutathione + H2O => Cys Gly + L-Glutamate  (periplasm)

71. GTP cyclohydrolase I (GTPCI), EC 3.5.4.16
   GTP + H2O => 2-Amino-4-hydroxy-6-(erythro-1,2,3-trihydroxypropyl)dihydropteridine triphosphate + Formate + H+  (cytosol)

72. Dihydroneopterin triphosphate pyrophosphatase (DNTPPA), EC 3.6.1.67
   2-Amino-4-hydroxy-6-(erythro-1,2,3-trihydroxypropyl)dihydropteridine triphosphate + H2O => Dihydroneopterin monophosphate + H+ + Diphosphate  (cytosol)
   Genes: k141_14_5 or k141_167_20 or k141_95_80 or k141_98_12

73. Dihydroneopterin monophosphate dephosphorylase (DNMPPA), EC 3.6.1.-
   Dihydroneopterin monophosphate + H2O => Dihydroneopterin + Phosphate  (cytosol)
   Genes: k141_14_5 or k141_167_20 or k141_95_80

74. GTP diphosphokinase (GTPDPK), EC 2.7.6.5
   ATP + GTP => AMP + Guanosine 3'-diphosphate 5'-triphosphate + H+  (cytosol)
   Genes: k141_140_16 or k141_168_38

75. Guanosine 3'-diphosphate 5'-triphosphate 3'-diphosphatase (GDPTPDP), EC 3.1.7.2
   Guanosine 3'-diphosphate 5'-triphosphate + H2O => GTP + Diphosphate  (cytosol)
   Genes: k141_140_16

76. Hydroxymethylpyrimidine kinase (ATP) (HMPK1), EC 2.7.1.49
   4-Amino-5-hydroxymethyl-2-methylpyrimidine + ATP => 4-Amino-2-methyl-5-phosphomethylpyrimidine + ADP + H+  (cytosol)
   Genes: k141_115_3 or k141_95_137

77. Phosphomethylpyrimidine kinase (PMPK), EC 2.7.4.7
   4-Amino-2-methyl-5-phosphomethylpyrimidine + ATP => 2-Methyl-4-amino-5-hydroxymethylpyrimidine diphosphate + ADP  (cytosol)
   Genes: k141_115_3 or k141_186_35 or k141_95_137

78. 2-Methyl-4-amino-5-hydroxymethylpyrimidine diphosphatase (2MAHMP)
   2-Methyl-4-amino-5-hydroxymethylpyrimidine diphosphate + H2O => 4-Amino-2-methyl-5-phosphomethylpyrimidine + H+ + Phosphate  (cytosol)
   Genes: k141_168_78 or k141_195_48 or k141_62_9

79. Isochorismate synthase (ICHORS), EC 5.4.4.2
   Chorismate <=> Isochorismate  (cytosol)

80. Isochorismatase (ICHORT), EC 3.3.2.1
   H2O + Isochorismate => 2,3-Dihydro-2,3-dihydroxybenzoate + Pyruvate  (cytosol)

81. 2,3-dihydro-2,3-dihydroxybenzoate dehydrogenase (DHBD), EC 1.3.1.28
   2,3-Dihydro-2,3-dihydroxybenzoate + Nicotinamide adenine dinucleotide <=> 2,3-Dihydroxybenzoate + H+ + Nicotinamide adenine dinucleotide - reduced  (cytosol)
   Genes: k141_113_43 or k141_195_66

82. 1-hydroxy-2-methyl-2-(E)-butenyl 4-diphosphate reductase (ipdp) (IPDPS), EC 1.17.1.2
   1-hydroxy-2-methyl-2-(E)-butenyl 4-diphosphate + H+ + Nicotinamide adenine dinucleotide - reduced => H2O + Isopentenyl diphosphate + Nicotinamide adenine dinucleotide  (cytosol)
   Genes: k141_95_77

83. Lipoate-ATP adenylate transferase (LIPATPT), EC 2.7.7.63, 6.3.1.20
   ATP + Lipoate + H+ => Lipoyl-AMP + Diphosphate  (cytosol)
   Genes: k141_95_55

84. Lipoyl-adenylate protein ligase (LIPAMPL)
   Lipoyl-AMP => AMP + Lipoate (protein bound)  (cytosol)
   Genes: k141_116_47 or k141_95_55

85. L threonine kinase (LTHRK), EC 2.7.1.177
   ATP + L-Threonine => ADP + H+ + L-Threonine O-3-phosphate  (cytosol)
   Genes: k141_157_10

86. L threonine phosphate decarboxylase (THRPDC), EC 4.1.1.81
   H+ + L-Threonine O-3-phosphate => D-1-Aminopropan-2-ol O-phosphate + CO2  (cytosol)
   Genes: k141_98_65

87. 3-methyl-2-oxobutanoate hydroxymethyltransferase (MOHMT), EC 2.1.2.11
   3-Methyl-2-oxobutanoate + H2O + 5,10-Methylenetetrahydrofolate => 2-Dehydropantoate + 5,6,7,8-Tetrahydrofolate  (cytosol)

88. 2-dehydropantoate 2-reductase (DPR), EC 1.1.1.169
   2-Dehydropantoate + H+ + Nicotinamide adenine dinucleotide phosphate - reduced => Nicotinamide adenine dinucleotide phosphate + (R)-Pantoate  (cytosol)
   Genes: k141_108_2

89. NAD diphosphatase (NADDP), EC 3.6.1.22, 3.6.1.9
   H2O + Nicotinamide adenine dinucleotide => AMP + 2 H+ + NMN  (cytosol)
   Genes: k141_160_20

90. Nicotinamide-nucleotide adenylyltransferase (NMNAT), EC 2.7.7.1, 2.7.7.18
   ATP + H+ + NMN => Nicotinamide adenine dinucleotide + Diphosphate  (cytosol)
   Genes: k141_113_30

91. NMN nucleosidase (NMNN), EC 3.2.2.14
   H2O + NMN => H+ + Nicotinamide + Alpha-D-Ribose 5-phosphate  (cytosol)
   Genes: k141_186_15

92. Nicotinamidase (NNAM), EC 3.5.1.19
   H2O + Nicotinamide => Nicotinate + Ammonium  (cytosol)
   Genes: k141_168_35 or k141_98_15

93. Nicotinic acid mononucleotide pyrophosphorylase (NAMNPP), EC 6.3.4.21
   ATP + H2O + Nicotinate + 5-Phospho-alpha-D-ribose 1-diphosphate => ADP + Nicotinate D-ribonucleotide + Phosphate + Diphosphate  (cytosol)
   Genes: k141_14_13

94. NAD kinase (NADK), EC 2.7.1.23
   ATP + Nicotinamide adenine dinucleotide => ADP + H+ + Nicotinamide adenine dinucleotide phosphate  (cytosol)
   Genes: k141_168_39

95. NAD nucleosidase (NADN), EC 3.2.2.5, 3.2.2.6, 3.5.1.-
   H2O + Nicotinamide adenine dinucleotide => ADPribose + H+ + Nicotinamide  (cytosol)

96. NAD synthase (nh3) (NADS1), EC 6.3.1.5, 6.3.5.1
   ATP + Deamino-NAD+ + Ammonium => AMP + H+ + Nicotinamide adenine dinucleotide + Diphosphate  (cytosol)
   Genes: k141_14_14

97. PNCDC, EC 4.1.1.30
   H+ + N-Pantothenoylcysteine => CO2 + Pantetheine  (cytosol)
   Genes: k141_6_3

98. O-succinylbenzoate-CoA synthase (SUCBZS), EC 4.2.1.113
   2-Succinyl-6-hydroxy-2,4-cyclohexadiene-1-carboxylate => H2O + O-Succinylbenzoate  (cytosol)

99. O-succinylbenzoate-CoA ligase (SUCBZL), EC 6.2.1.26
   ATP + Coenzyme A + O-Succinylbenzoate => AMP + Diphosphate + O-Succinylbenzoyl-CoA  (cytosol)
   Genes: k141_116_54

100. Naphthoate synthase (NPHS), EC 4.1.3.36
   O-Succinylbenzoyl-CoA => Coenzyme A + 1,4-Dihydroxy-2-naphthoate  (cytosol)

101. Thiamin pyrophosphatase (TDP), EC 3.6.1.-, 3.6.1.15
   H2O + Thiamine diphosphate => H+ + Phosphate + Thiamin monophosphate  (cytosol)
   Genes: k141_12_47 or k141_21_12

102. Pyridoxine 5-phosphate phosphatase (PDXPP), EC 3.1.3.74
   H2O + Pyridoxine 5'-phosphate => Phosphate + Pyridoxine  (cytosol)
   Genes: k141_116_90 or k141_12_47

103. Pyridoxine kinase (PYDXNK), EC 2.7.1.35
   ATP + Pyridoxine => ADP + H+ + Pyridoxine 5'-phosphate  (cytosol)
   Genes: k141_95_137

Genes: k141_168_78, k141_195_48, k141_62_9, k141_26_3, k141_9_44, k141_157_30, k141_98_14, k141_152_22, k141_35_1, k141_152_23, k141_25_4, k141_98_58, k141_12_44, k141_158_30, k141_12_39, k141_12_38, k141_57_11, k141_113_43, k141_195_66, k141_65_10, k141_83_15, k141_95_63, k141_95_64, k141_191_2, k141_158_12, k141_116_23, k141_196_1, k141_95_77, k141_14_5, k141_167_20, k141_95_80, k141_98_12, k141_118_49, k141_108_2, k141_115_69, k141_186_24, k141_179_3, k141_83_16, k141_152_8, k141_140_16, k141_168_38, k141_71_6, k141_83_28, k141_78_5, k141_95_16, k141_115_3, k141_95_137, k141_12_47, k141_10_49, k141_116_47, k141_95_55, k141_157_10, k141_160_20, k141_168_39, k141_14_14, k141_14_13, k141_113_30, k141_186_15, k141_168_35, k141_98_15, k141_12_40, k141_56_54, k141_95_78, k141_116_90, k141_186_35, k141_6_3, k141_116_73, k141_98_56, k141_25_37, k141_12_41, k141_116_54, k141_21_12, k141_98_65, k141_4_10, k141_98_20, k141_15_14, k141_191_24